Phenylalanine metabolism in Salmonella enterica subsp enterica serovar Typhimurium str T000240
Subsystem of AGORA2 Salmonella enterica subsp enterica serovar Typhimurium str T000240, a genome-scale metabolic model of Salmonella enterica subsp enterica serovar Typhimurium str T000240, version 2.01. It holds 20 reactions and 30 genes.

1. 3-deoxy-D-arabino-heptulosonate 7-phosphate synthetase (DDPA), EC 4.1.2.15
   D-Erythrose 4-phosphate + H2O + Phosphoenolpyruvate → 2-Dehydro-3-deoxy-D-arabino-heptonate 7-phosphate + phosphate  (cytosol)
   Genes: unknown gene and (AX02_RS10825 or AX02_RS18270 or AX02_RS07810) and unknown gene

2. 3-dehydroquinate synthase (DHQS), EC 4.2.3.4
   2-Dehydro-3-deoxy-D-arabino-heptonate 7-phosphate → 3-Dehydroquinate + phosphate  (cytosol)
   Genes: AX02_RS22670 or WP_000439828.1

3. 3-dehydroquinate dehydratase, irreversible (DHQTi), EC 4.2.1.10
   3-Dehydroquinate → 3-Dehydroshikimate + H2O  (cytosol)
   Genes: AX02_RS10880

4. shikimate dehydrogenase (SHK3Dr), EC 1.1.1.25
   3-Dehydroshikimate + H+ + NADPH ⇌ NADP+ + Shikimate  (cytosol)
   Genes: AX02_RS22215 or AX02_RS10885 or WP_000166709.1 or AX02_RS24650 or WP_000451193.1 or WP_000383490.1

5. shikimate:NAD+ 3-oxidoreductase (SHK3OR)
   NAD+ + Shikimate ⇌ 3-Dehydroshikimate + H+ + NADH  (cytosol)
   Genes: WP_000383490.1

6. shikimate kinase (SHKK), EC 2.7.1.71
   ATP + Shikimate → ADP + H+ + Shikimate 5-phosphate  (cytosol)
   Genes: 718274.8.3687_1.peg or 718274.8.464_3.peg

7. 3-phosphoshikimate 1-carboxyvinyltransferase (PSCVT), EC 2.5.1.19
   Phosphoenolpyruvate + Shikimate 5-phosphate ⇌ 5-O-(1-Carboxyvinyl)-3-phosphoshikimate + phosphate  (cytosol)
   Genes: 718274.8.1032_6.peg

8. chorismate synthase (CHORS), EC 4.2.3.5
   5-O-(1-Carboxyvinyl)-3-phosphoshikimate → chorismate + phosphate  (cytosol)
   Genes: 718274.8.2490.peg

9. chorismate mutase (CHORM), EC 5.4.99.5
   chorismate → Prephenate  (cytosol)
   Genes: 718274.8.2815_10_13.peg or 718274.8.2817_10_23.peg

10. L-arogenate aminotransferase (LAGAT)
   L-Arogenate + 2-Oxoglutarate ⇌ L-glutamate + Prephenate  (cytosol)
   Genes: WP_001520281.1 or AX02_RS21240

11. Phenylalanine Transaminase (PHETA1), EC 2.6.1.1, 2.6.1.42, 2.6.1.5, 2.6.1.57, 2.6.1.58, 2.6.1.9
   2-Oxoglutarate + L-phenylalanine ⇌ L-glutamate + keto-phenylpyruvate  (cytosol)
   Genes: 718274.8.1053_21.peg or 718274.8.2167_20.peg or 718274.8.4556_16.peg

12. L-arogenate:2-oxoglutarate aminotransferase (LARGNAT), EC 2.6.1.57
   L-Arogenate + Oxaloacetate ⇌ L-aspartate + Prephenate  (cytosol)
   Genes: 718274.8.1053_21.peg or 718274.8.2167_20.peg or 718274.8.4556_16.peg

13. prephenate dehydratase (PPNDH), EC 4.2.1.51
   H+ + Prephenate → CO2 + H2O + keto-phenylpyruvate  (cytosol)
   Genes: 718274.8.2815_10_13.peg

14. L-quinate:NADP+ 3-oxidoreductase (QUI3OR)
   NADP+ + Quinate ⇌ 3-Dehydroquinate + H+ + NADPH  (cytosol)
   Genes: WP_000383490.1

15. Quinate:NAD+ 5-oxidoreductase (QUI5OR)
   NAD+ + Quinate ⇌ 3-Dehydroquinate + H+ + NADH  (cytosol)
   Genes: WP_000383490.1

16. 2-hydroxy-6-ketonona-2,4-dienedioic acid hydrolase (HKNDDH), EC 3.7.1.-
   H2O + 2-Hydroxy-6-oxonona-2,4-diene-1,9-dioate → H+ + 2-Oxopent-4-enoate + Succinate  (cytosol)
   Genes: WP_001098914.1 or AX02_RS14825

17. 2-hydroxy-6-ketononotrienedioate hydrolase (HKNTDH), EC 3.7.1.14
   H2O + 2-hydroxy-6-ketononatrienedioate → Fumarate + H+ + 2-Oxopent-4-enoate  (cytosol)
   Genes: AX02_RS14825 or WP_001098914.1

18. L-Phenylalanine Carboxy-Lyase (PHYCBOXL), EC 4.1.1.28, 4.1.1.53
   H+ + L-phenylalanine → CO2 + 2-phenylethanamine  (cytosol)
   Genes: AX02_RS01245 or WP_001005548.1

19. Phenethylamine Oxidase (PEAMNO), EC 1.4.3.21, 1.4.3.4, 1.4.3.6
   H2O + O2 + 2-phenylethanamine → Hydrogen peroxide + Ammonium + phenylacetaldehyde  (cytosol)
   Genes: WP_001094307.1

20. L-Phenylalanine ammonia-lyase (PhAL)
   L-phenylalanine ⇌ trans-Cinnamate + Ammonium  (cytosol)
   Genes: WP_001095227.1 or AX02_RS07970